output_orthofinder_from_CFT073 (PaulineGHG/aucomana): urea cycle
Organism: an organism or community that the file does not name
4 reactions and 6 genes.

1. Carbamoyl-phosphate synthase
   2 ATP + hydrogencarbonate + ammonium -> 2 ADP + phosphate + carbamoyl phosphate + 2 H+  (cytosol)
   Genes: (UTI89_C0036) or (UTI89_C0037)

2. Ornithine carbamoyltransferase
   L-ornithine + carbamoyl phosphate <-> H+ + L-citrulline + phosphate  (cytosol)
   Genes: (UTI89_C4860) or (UTI89_C4855)

3. Argininosuccinate synthase
   L-aspartate + ATP + L-citrulline -> H+ + L-arginino-succinate + diphosphate + AMP  (cytosol)
   Genes: UTI89_C3604

4. Argininosuccinate lyase
   L-arginino-succinate <-> fumarate + L-arginine  (cytosol)
   Genes: UTI89_C4551

Genes: UTI89_C4551, UTI89_C3604, UTI89_C4860, UTI89_C4855, UTI89_C0036, UTI89_C0037